AGORA2 Streptococcus pneumoniae 5185 06: Tryptophan metabolism
Organism: Streptococcus pneumoniae 5185 06
8 reactions and 11 genes.

1. anthranilate synthase (ANS), EC 4.1.3.27
   chorismate + L-glutamine => anthranilate + L-glutamate + proton + Pyruvate  (cytosol)
   Genes: 760868.3.1698_2.peg or 760868.3.1699_1.peg

2. anthranilate phosphoribosyltransferase (ANPRT), EC 2.4.2.18
   anthranilate + 5-Phospho-alpha-D-ribose 1-diphosphate => Diphosphate + N-(5-Phospho-D-ribosyl)anthranilate  (cytosol)
   Genes: 760868.3.1697_5.peg

3. phosphoribosylanthranilate isomerase (PRAI), EC 5.3.1.24
   N-(5-Phospho-D-ribosyl)anthranilate <=> 1-(2-Carboxyphenylamino)-1-deoxy-D-ribulose 5-phosphate  (cytosol)
   Genes: 760868.3.1695_6.peg

4. indole-3-glycerol-phosphate synthase (IGPS), EC 4.1.1.48
   1-(2-Carboxyphenylamino)-1-deoxy-D-ribulose 5-phosphate + proton => C-(3-Indolyl)-glycerol 3-phosphate + Carbon dioxide + Water  (cytosol)
   Genes: 760868.3.1696_9.peg

5. tryptophan synthase (indoleglycerol phosphate) (TRPS1), EC 4.2.1.20
   C-(3-Indolyl)-glycerol 3-phosphate + L-serine => Glyceraldehyde 3-phosphate + Water + L-tryptophan  (cytosol)
   Genes: 760868.3.1693_10.peg or 760868.3.1694_11.peg

6. (1S,2R)-1-C-(indol-3-yl)glycerol 3-phosphate (TRPS3r), EC 4.2.1.20
   C-(3-Indolyl)-glycerol 3-phosphate <=> Glyceraldehyde 3-phosphate + Indole  (cytosol)
   Genes: SPAR127_RS11405 and SPAR127_RS11400

7. tryptophan synthase (indole) (TRPS2), EC 4.2.1.122, 4.2.1.20
   Indole + L-serine => Water + L-tryptophan  (cytosol)
   Genes: SPAR127_RS11400 and SPAR127_RS11405

8. anthranilate synthase 2 (ANS2), EC 4.1.3.27
   chorismate + Ammonium => anthranilate + Water + proton + Pyruvate  (cytosol)
   Genes: SPAR127_RS11430 and SPAR127_RS11425